Bdivergens1802A (maureencarey/paradigm): Fructose and mannose metabolism
Organism: an organism or community that the file does not name
3 reactions and 2 genes.
The model file names no subsystems; reactions are grouped by the subsystem or pathway that their identifiers have in BiGG, VMH, KEGG or MetaCyc, so a group may be only a fragment of its pathway.

1. D-mannose-6-phosphate aldose-ketose-isomerase, EC 5.3.1.8
   D-Mannose 6-phosphate → Beta-D-Fructose 6-phosphate  (cytosol)
   Genes: Bdiv_031790-t42_1-p1
   KEGG R01819; MetaNetX MNXR101382

2. Mannose 1 phosphate guanylyltransferase, EC 2.7.7.13
   GTP + H+ + D-Mannose 1-phosphate → GDP-D-mannose + Diphosphate  (cytosol)
   Genes: Bdiv_004650-t42_1-p1
   Rhea 15232, 15231; KEGG R00885; MetaNetX MNXR101375

3. D Fructose 1 phosphate D glyceraldehyde 3 phosphate lyase, EC 4.1.2.13
   D-Fructose 1-phosphate → Dihydroxyacetone phosphate + D-Glyceraldehyde  (cytosol)
   Rhea 30854, 30852; KEGG R02568; MetaNetX MNXR99460